# Biosynthesis of cofactors - Agromyces aureus
KEGG pathway agy01240
Organism: Agromyces aureus (Prokaryotes > Bacteria > Actinomycetota > Agromyces)
Derived from the reference map by orthology, which does not show that the pathway is active here.
Class: Pathway map

## Pyrimidine ribonucleotide biosynthesis, UMP => UDP/UTP,CDP/CTP (module M00052, complete in this genome)
1) UMP <=> UDP. ATP + UMP <=> ADP + UDP (R00158, EC 2.7.4.22). Catalysed by uridylate kinase: pyrH (ATC03_08525).
2) UDP <=> UTP. ATP + UDP <=> ADP + UTP (R00156, EC 2.7.4.6). Catalysed by nucleoside-diphosphate kinase: ATC03_09860.
3) UTP => CTP. ATP + UTP + Ammonia <=> ADP + Orthophosphate + CTP (R00571, EC 6.3.4.2). Catalysed by CTP synthase: ATC03_12380. Alternatively: ATP + UTP + L-Glutamine + H2O <=> ADP + Orthophosphate + CTP + L-Glutamate (R00573, EC 6.3.4.2). Catalysed by CTP synthase: ATC03_12380.
4) CTP <=> CDP. ATP + CDP <=> ADP + CTP (R00570, EC 2.7.4.6). Catalysed by nucleoside-diphosphate kinase: ATC03_09860.

## Coenzyme A biosynthesis, pantothenate => CoA (module M00120, complete in this genome)
1) Pantothenate => D-4'-Phosphopantothenate. ATP + Pantothenate <=> ADP + D-4'-Phosphopantothenate (R03018, EC 2.7.1.33). Catalysed by type I pantothenate kinase: ATC03_15145.
2) D-4'-Phosphopantothenate => (R)-4'-Phosphopantothenoyl-L-cysteine. CTP + D-4'-Phosphopantothenate + L-Cysteine <=> CMP + Diphosphate + (R)-4'-Phosphopantothenoyl-L-cysteine (R04231, EC 6.3.2.5). Catalysed by phosphopantothenoylcysteine decarboxylase / phosphopantothenate---cysteine ligase: ATC03_09535.
3) (R)-4'-Phosphopantothenoyl-L-cysteine => Pantetheine 4'-phosphate. (R)-4'-Phosphopantothenoyl-L-cysteine <=> Pantetheine 4'-phosphate + CO2 (R03269, EC 4.1.1.36). Catalysed by phosphopantothenoylcysteine decarboxylase / phosphopantothenate---cysteine ligase: ATC03_09535.
4) Pantetheine 4'-phosphate => Dephospho-CoA. ATP + Pantetheine 4'-phosphate <=> Diphosphate + Dephospho-CoA (R03035, EC 2.7.7.3). Catalysed by pantetheine-phosphate adenylyltransferase: ATC03_08305.
5) Dephospho-CoA => CoA. ATP + Dephospho-CoA <=> ADP + CoA (R00130, EC 2.7.1.24). Catalysed by dephospho-CoA kinase: ATC03_09665.

## Adenine ribonucleotide biosynthesis, IMP => ADP,ATP (module M00049, complete in this genome)
1) IMP => N6-(1,2-Dicarboxyethyl)-AMP. GTP + IMP + L-Aspartate <=> GDP + Orthophosphate + N6-(1,2-Dicarboxyethyl)-AMP (R01135, EC 6.3.4.4). Catalysed by adenylosuccinate synthase: ATC03_18000.
2) N6-(1,2-Dicarboxyethyl)-AMP => AMP. N6-(1,2-Dicarboxyethyl)-AMP <=> Fumarate + AMP (R01083, EC 4.3.2.2). Catalysed by adenylosuccinate lyase: ATC03_19445.
3) AMP => ADP. ATP + AMP <=> 2 ADP (R00127, EC 2.7.4.3). Catalysed by adenylate kinase: ATC03_15210.
4) ADP => ATP. ATP + NDP <=> ADP + Nucleoside triphosphate (R00331, EC 2.7.4.6). Catalysed by nucleoside-diphosphate kinase: ATC03_09860.

## Lipoic acid biosynthesis, plants and bacteria, octanoyl-ACP => dihydrolipoyl-E2/H (module M00881, complete in this genome)
1) Octanoyl-[acp] => [Lipoyl-carrier protein E2]-N6-octanoyl-L-lysine. Octanoyl-[acp] + Lipoyl-carrier protein E2 <=> [Lipoyl-carrier protein E2]-N6-octanoyl-L-lysine + Acyl-carrier protein (R12427, EC 2.3.1.181). Catalysed by lipoyl(octanoyl) transferase: ATC03_10410.
2) [Lipoyl-carrier protein E2]-N6-octanoyl-L-lysine => Enzyme N6-(dihydrolipoyl)lysine. [Lipoyl-carrier protein E2]-N6-octanoyl-L-lysine + [Fe-S] cluster scaffold protein carrying a [4Fe-4S]2+ cluster + 2 S-Adenosyl-L-methionine + 2 Reduced [2Fe-2S] ferredoxin + 8 H+ <=> Enzyme N6-(dihydrolipoyl)lysine + [Fe-S] cluster scaffold protein + 2 Hydrogen sulfide + 4 Fe2+ + 2 L-Methionine + 2 5'-Deoxyadenosine + 2 Oxidized [2Fe-2S] ferredoxin (R12423, EC 2.8.1.8). Catalysed by lipoyl synthase: ATC03_10415.
3) From the substrate of step 1: Octanoyl-[acp] => [Glycine cleavage system H]-N6-octanoyl-L-lysine. Octanoyl-[acp] + Glycine cleavage system H <=> [Glycine cleavage system H]-N6-octanoyl-L-lysine + Acyl-carrier protein (R12428, EC 2.3.1.181). Catalysed by lipoyl(octanoyl) transferase: ATC03_10410.
4) [Glycine cleavage system H]-N6-octanoyl-L-lysine => Dihydrolipoylprotein. [Glycine cleavage system H]-N6-octanoyl-L-lysine + [Fe-S] cluster scaffold protein carrying a [4Fe-4S]2+ cluster + 2 S-Adenosyl-L-methionine + 2 Reduced [2Fe-2S] ferredoxin + 8 H+ <=> Dihydrolipoylprotein + [Fe-S] cluster scaffold protein + 2 Hydrogen sulfide + 4 Fe2+ + 2 L-Methionine + 2 5'-Deoxyadenosine + 2 Oxidized [2Fe-2S] ferredoxin (R12424, EC 2.8.1.8). Catalysed by lipoyl synthase: ATC03_10415.

## Heme biosynthesis, plants and bacteria, glutamate => heme (module M00121, partly present)
1) L-Glutamate => L-Glutamyl-tRNA(Glu). tRNA(Glu) + L-Glutamate + ATP <=> L-Glutamyl-tRNA(Glu) + Diphosphate + AMP (R05578, EC 6.1.1.17). Catalysed by glutamyl-tRNA synthetase: ATC03_08145.
2) L-Glutamyl-tRNA(Glu) => (S)-4-Amino-5-oxopentanoate. L-Glutamyl-tRNA(Glu) + NADPH + H+ <=> (S)-4-Amino-5-oxopentanoate + tRNA(Glu) + NADP+ (R04109, EC 1.2.1.70). Catalysed by glutamyl-tRNA reductase: ATC03_00645.
3) (S)-4-Amino-5-oxopentanoate => 5-Aminolevulinate. 5-Aminolevulinate <=> (S)-4-Amino-5-oxopentanoate (R02272, EC 5.4.3.8). Catalysed by glutamate-1-semialdehyde 2,1-aminomutase: ATC03_00725.
4) 5-Aminolevulinate => Porphobilinogen. 2 5-Aminolevulinate <=> Porphobilinogen + 2 H2O (R00036, EC 4.2.1.24). Catalysed by porphobilinogen synthase: ATC03_00720.
5) Porphobilinogen => Hydroxymethylbilane. 4 Porphobilinogen + H2O <=> Hydroxymethylbilane + 4 Ammonia (R00084, EC 2.5.1.61). Catalysed by hydroxymethylbilane synthase: ATC03_00710.
6) Hydroxymethylbilane => Uroporphyrinogen III. Hydroxymethylbilane <=> Uroporphyrinogen III + H2O (R03165, EC 4.2.1.75). Catalysed by uroporphyrinogen-III synthase: ATC03_00715, ATC03_08435.
7) Uroporphyrinogen III => Coproporphyrinogen III. Uroporphyrinogen III <=> Coproporphyrinogen III + 4 CO2 (R03197, EC 4.1.1.37). Catalysed by uroporphyrinogen decarboxylase: ATC03_00665.
8) Coproporphyrinogen III => Protoporphyrinogen IX. Reaction R03220 or R06895. No gene is listed for this step.
9) Protoporphyrinogen IX => Protoporphyrin. Protoporphyrinogen IX + 3 Oxygen <=> Protoporphyrin + 3 Hydrogen peroxide (R03222, EC 1.3.3.4). Catalysed by protoporphyrinogen/coproporphyrinogen III oxidase: ATC03_00670.
10) Protoporphyrin => Heme. Protoporphyrin + Fe2+ <=> Heme + 2 H+ (R00310, EC 4.98.1.1). Catalysed by protoporphyrin/coproporphyrin ferrochelatase: ATC03_00705.

## Menaquinone biosynthesis, chorismate (+ polyprenyl-PP) => menaquinol (module M00116, partly present)
1) Chorismate <=> Isochorismate (R01717, EC 5.4.4.2). Catalysed by menaquinone-specific isochorismate synthase: ATC03_01775.
2) Isochorismate => 2-Succinyl-5-enolpyruvyl-6-hydroxy-3-cyclohexene-1-carboxylate. Isochorismate + 2-Oxoglutarate <=> 2-Succinyl-5-enolpyruvyl-6-hydroxy-3-cyclohexene-1-carboxylate + CO2 (R08165, EC 2.2.1.9). Catalysed by 2-succinyl-5-enolpyruvyl-6-hydroxy-3-cyclohexene-1-carboxylate synthase: ATC03_01765.
3) 2-Succinyl-5-enolpyruvyl-6-hydroxy-3-cyclohexene-1-carboxylate => (1R,6R)-6-Hydroxy-2-succinylcyclohexa-2,4-diene-1-carboxylate. Reaction R08166. No gene is listed for this step.
4) (1R,6R)-6-Hydroxy-2-succinylcyclohexa-2,4-diene-1-carboxylate => 2-Succinylbenzoate. 2-Succinylbenzoate + H2O <=> (1R,6R)-6-Hydroxy-2-succinylcyclohexa-2,4-diene-1-carboxylate (R04031, EC 4.2.1.113). Catalysed by o-succinylbenzoate synthase: ATC03_01710.
5) 2-Succinylbenzoate => 2-Succinylbenzoyl-CoA. ATP + 2-Succinylbenzoate + CoA <=> AMP + Diphosphate + 2-Succinylbenzoyl-CoA (R04030, EC 6.2.1.26). Catalysed by o-succinylbenzoate---CoA ligase: ATC03_01745.
6) 2-Succinylbenzoyl-CoA => 1,4-Dihydroxy-2-naphthoyl-CoA. 2-Succinylbenzoyl-CoA <=> 1,4-Dihydroxy-2-naphthoyl-CoA + H2O (R07263, EC 4.1.3.36). Catalysed by naphthoate synthase: ATC03_01740.
7) 1,4-Dihydroxy-2-naphthoyl-CoA => 1,4-Dihydroxy-2-naphthoate. 1,4-Dihydroxy-2-naphthoyl-CoA + H2O <=> 1,4-Dihydroxy-2-naphthoate + CoA (R07262, EC 3.1.2.28). Catalysed by 1,4-dihydroxy-2-naphthoyl-CoA hydrolase: ATC03_17675.
8) 1,4-Dihydroxy-2-naphthoate + all-trans-Polyprenyl diphosphate => Demethylmenaquinol. all-trans-Polyprenyl diphosphate + 1,4-Dihydroxy-2-naphthoate <=> Demethylmenaquinol + Diphosphate + CO2 (R10757, EC 2.5.1.74). Catalysed by 1,4-dihydroxy-2-naphthoate polyprenyltransferase: ATC03_01750.
9) Demethylmenaquinol => Menaquinol. Demethylmenaquinol + S-Adenosyl-L-methionine <=> Menaquinol + S-Adenosyl-L-homocysteine (R09736, EC 2.1.1.163). Catalysed by demethylmenaquinone methyltransferase / 2-methoxy-6-polyprenyl-1,4-benzoquinol methylase: ATC03_01780.

## Heme biosynthesis, bacteria, glutamyl-tRNA => coproporphyrin III => heme (module M00926, partly present)
1) L-Glutamyl-tRNA(Glu) => (S)-4-Amino-5-oxopentanoate. Reaction R04109 (ATC03_00645), as in step 2 of module M00121.
2) (S)-4-Amino-5-oxopentanoate => 5-Aminolevulinate. Reaction R02272 (ATC03_00725), as in step 3 of module M00121.
3) 5-Aminolevulinate => Porphobilinogen. Reaction R00036 (ATC03_00720), as in step 4 of module M00121.
4) Porphobilinogen => Hydroxymethylbilane. Reaction R00084 (ATC03_00710), as in step 5 of module M00121.
5) Hydroxymethylbilane => Uroporphyrinogen III. Reaction R03165 (ATC03_00715, ATC03_08435), as in step 6 of module M00121.
6) Uroporphyrinogen III => Coproporphyrinogen III. Reaction R03197 (ATC03_00665), as in step 7 of module M00121.
7) Coproporphyrinogen III => Coproporphyrin III. Coproporphyrinogen III + 3 Oxygen <=> Coproporphyrin III + 3 Hydrogen peroxide (R04178, EC 1.3.3.15). Catalysed by protoporphyrinogen/coproporphyrinogen III oxidase: ATC03_00670.
8) Coproporphyrin III => Fe-coproporphyrin III. Fe-coproporphyrin III + 2 H+ <=> Coproporphyrin III + Fe2+ (R11329, EC 4.99.1.9). Catalysed by protoporphyrin/coproporphyrin ferrochelatase: ATC03_00705.
9) Fe-coproporphyrin III => Heme. Reaction R11522. No gene is listed for this step.

## Tetrahydrofolate biosynthesis, mediated by ribA and trpF, GTP => THF (module M00840, partly present)
1) GTP => 2,5-Diamino-6-(5-phospho-D-ribosylamino)pyrimidin-4(3H)-one. GTP + 4 H2O <=> Formate + 2,5-Diamino-6-(5-phospho-D-ribosylamino)pyrimidin-4(3H)-one + 2 Orthophosphate (R00425, EC 3.5.4.25). Catalysed by 3,4-dihydroxy 2-butanone 4-phosphate synthase / GTP cyclohydrolase II: ATC03_14495.
2) 2,5-Diamino-6-(5-phospho-D-ribosylamino)pyrimidin-4(3H)-one => Dihydroneopterin phosphate. Reaction R11072. No gene is listed for this step.
3) Dihydroneopterin phosphate => 7,8-Dihydroneopterin. Reaction R04621. No gene is listed for this step.
4) 7,8-Dihydroneopterin => 6-(Hydroxymethyl)-7,8-dihydropterin. 7,8-Dihydroneopterin <=> Glycolaldehyde + 6-(Hydroxymethyl)-7,8-dihydropterin (R03504, EC 4.1.2.25). Catalysed by 7,8-dihydroneopterin aldolase/epimerase/oxygenase: ATC03_15835.
5) 6-(Hydroxymethyl)-7,8-dihydropterin => 6-Hydroxymethyl-7,8-dihydropterin diphosphate. ATP + 6-(Hydroxymethyl)-7,8-dihydropterin <=> AMP + 6-Hydroxymethyl-7,8-dihydropterin diphosphate (R03503, EC 2.7.6.3). Catalysed by 2-amino-4-hydroxy-6-hydroxymethyldihydropteridine diphosphokinase: ATC03_15830.
6) From the product of step 4: 6-(Hydroxymethyl)-7,8-dihydropterin => Dihydropteroate. 6-(Hydroxymethyl)-7,8-dihydropterin + 4-Aminobenzoate <=> Dihydropteroate + H2O (R03066, EC 2.5.1.15). Catalysed by dihydropteroate synthase: ATC03_15840.
7) From the product of step 5: 6-Hydroxymethyl-7,8-dihydropterin diphosphate => Dihydropteroate. 6-Hydroxymethyl-7,8-dihydropterin diphosphate + 4-Aminobenzoate <=> Diphosphate + Dihydropteroate (R03067, EC 2.5.1.15). Catalysed by dihydropteroate synthase: ATC03_15840.
8) Dihydropteroate => Dihydrofolate. ATP + Dihydropteroate + L-Glutamate <=> ADP + Orthophosphate + Dihydrofolate (R02237, EC 6.3.2.12, 6.3.2.17). Catalysed by dihydrofolate synthase / folylpolyglutamate synthase: ATC03_09850.
9) Dihydrofolate <=> Tetrahydrofolate. Tetrahydrofolate + NAD+ <=> Dihydrofolate + NADH + H+ (R00936, EC 1.5.1.3). Catalysed by dihydrofolate reductase: ATC03_12725. Alternatively: Tetrahydrofolate + NADP+ <=> Dihydrofolate + NADPH + H+ (R00939, EC 1.5.1.3). Catalysed by dihydrofolate reductase: ATC03_12725.

## De novo pyrimidine biosynthesis, glutamine (+ PRPP) => UMP (module M00051, partly present)
1) L-Glutamine => Carbamoyl phosphate. 2 ATP + L-Glutamine + HCO3- + H2O <=> 2 ADP + Orthophosphate + L-Glutamate + Carbamoyl phosphate (R00575, EC 6.3.5.5). Catalysed by carbamoyl-phosphate synthase large subunit: carB (ATC03_09515); carbamoyl-phosphate synthase small subunit: ATC03_09510.
2) Carbamoyl phosphate => N-Carbamoyl-L-aspartate. Carbamoyl phosphate + L-Aspartate <=> Orthophosphate + N-Carbamoyl-L-aspartate (R01397, EC 2.1.3.2). Catalysed by aspartate carbamoyltransferase catalytic subunit: ATC03_09495.
3) N-Carbamoyl-L-aspartate => (S)-Dihydroorotate. (S)-Dihydroorotate + H2O <=> N-Carbamoyl-L-aspartate (R01993, EC 3.5.2.3). Catalysed by dihydroorotase: ATC03_09500, ATC03_18415.
4) (S)-Dihydroorotate => Orotate. (S)-Dihydroorotate + Quinone <=> Orotate + Hydroquinone (R01868, EC 1.3.5.2). Catalysed by dihydroorotate dehydrogenase: ATC03_11480.
5) Orotate + 5-Phospho-alpha-D-ribose 1-diphosphate => Orotidine 5'-phosphate. Orotidine 5'-phosphate + Diphosphate <=> Orotate + 5-Phospho-alpha-D-ribose 1-diphosphate (R01870, EC 2.4.2.10). Catalysed by orotate phosphoribosyltransferase: ATC03_18245.
6) Orotidine 5'-phosphate => UMP. Orotidine 5'-phosphate <=> UMP + CO2 (R00965, EC 4.1.1.23). Catalysed by orotidine-5'-phosphate decarboxylase: ATC03_09520.

## NAD biosynthesis, tryptophan => quinolinate => NAD (module M00912, partly present)
1) L-Tryptophan => L-Formylkynurenine. L-Tryptophan + Oxygen <=> L-Formylkynurenine (R00678, EC 1.13.11.11). Catalysed by tryptophan 2,3-dioxygenase: ATC03_17765.
2) L-Formylkynurenine => L-Kynurenine. Reaction R01959. No gene is listed for this step.
3) L-Kynurenine => 3-Hydroxy-L-kynurenine. Reaction R01960. No gene is listed for this step.
4) 3-Hydroxy-L-kynurenine => 3-Hydroxyanthranilate. 3-Hydroxy-L-kynurenine + H2O <=> 3-Hydroxyanthranilate + L-Alanine (R02668, EC 3.7.1.3). Catalysed by kynureninase: ATC03_02560, ATC03_17775.
5) 3-Hydroxyanthranilate => 2-Amino-3-carboxymuconate semialdehyde. 3-Hydroxyanthranilate + Oxygen <=> 2-Amino-3-carboxymuconate semialdehyde (R02665, EC 1.13.11.6). Catalysed by 3-hydroxyanthranilate 3,4-dioxygenase: ATC03_02570.
6) 2-Amino-3-carboxymuconate semialdehyde => Quinolinate. Quinolinate + H2O <=> 2-Amino-3-carboxymuconate semialdehyde (R04293). Non-enzymatic.
7) Quinolinate => Nicotinate D-ribonucleotide. Nicotinate D-ribonucleotide + Diphosphate + CO2 <=> Quinolinate + 5-Phospho-alpha-D-ribose 1-diphosphate (R03348, EC 2.4.2.19). Catalysed by nicotinate-nucleotide pyrophosphorylase (carboxylating): ATC03_07275.
8) Nicotinate D-ribonucleotide => Deamino-NAD+. ATP + Nicotinate D-ribonucleotide <=> Diphosphate + Deamino-NAD+ (R03005, EC 2.7.7.18). Catalysed by nicotinate-nucleotide adenylyltransferase: ATC03_09910.
9) Deamino-NAD+ => NAD+. ATP + Deamino-NAD+ + Ammonia <=> AMP + Diphosphate + NAD+ (R00189, EC 6.3.1.5). Catalysed by NAD+ synthase: ATC03_09010.

## F420 biosynthesis, archaea (module M00378, partly present)
1) 5-Amino-6-(1-D-ribitylamino)uracil => 5-Amino-5-(4-hydroxybenzyl)-6-(D-ribitylimino)-5,6-dihydrouracil. Reaction R12161. No gene is listed for this step.
2) 5-Amino-5-(4-hydroxybenzyl)-6-(D-ribitylimino)-5,6-dihydrouracil => 7,8-Didemethyl-8-hydroxy-5-deazariboflavin. Reaction R12162. No gene is listed for this step.
3) New starting compound: (2S)-2-Phospholactate => (2S)-Lactyl-2-diphospho-5'-guanosine. (2S)-2-Phospholactate + GTP <=> (2S)-Lactyl-2-diphospho-5'-guanosine + Diphosphate (R09397, EC 2.7.7.68). Catalysed by 2-phospho-L-lactate/phosphoenolpyruvate guanylyltransferase: ATC03_18490.
4) (2S)-Lactyl-2-diphospho-5'-guanosine + 7,8-Didemethyl-8-hydroxy-5-deazariboflavin => Coenzyme F420-0. 7,8-Didemethyl-8-hydroxy-5-deazariboflavin + (2S)-Lactyl-2-diphospho-5'-guanosine <=> Coenzyme F420-0 + GMP (R09398, EC 2.7.8.28). Catalysed by LPPG:FO 2-phospho-L-lactate transferase: ATC03_18350.
5) Coenzyme F420-0 => Coenzyme F420-1. Coenzyme F420-0 + GTP + L-Glutamate <=> Coenzyme F420-1 + GDP + Orthophosphate (R09399, EC 6.3.2.31). Catalysed by coenzyme F420-0:L-glutamate ligase / coenzyme F420-1:gamma-L-glutamate ligase: ATC03_18510.
6) Coenzyme F420-1 => Coenzyme F420. Coenzyme F420-1 + GTP + L-Glutamate <=> Coenzyme F420 + GDP + Orthophosphate (R09400, EC 6.3.2.34). Catalysed by coenzyme F420-0:L-glutamate ligase / coenzyme F420-1:gamma-L-glutamate ligase: ATC03_18510.

## C1-unit interconversion, prokaryotes (module M00140, partly present)
1) Tetrahydrofolate => 5,10-Methylenetetrahydrofolate. 5,10-Methylenetetrahydrofolate + Glycine + H2O <=> Tetrahydrofolate + L-Serine (R00945, EC 2.1.2.1). Catalysed by glycine hydroxymethyltransferase: ATC03_06035.
2) 5,10-Methylenetetrahydrofolate <=> 5,10-Methenyltetrahydrofolate. 5,10-Methylenetetrahydrofolate + NADP+ <=> 5,10-Methenyltetrahydrofolate + NADPH (R01220, EC 1.5.1.5). Catalysed by methylenetetrahydrofolate dehydrogenase (NADP+) / methenyltetrahydrofolate cyclohydrolase: ATC03_06040.
3) 5,10-Methenyltetrahydrofolate <=> 10-Formyltetrahydrofolate. 5,10-Methenyltetrahydrofolate + H2O <=> 10-Formyltetrahydrofolate + H+ (R01655, EC 3.5.4.9). Catalysed by methylenetetrahydrofolate dehydrogenase (NADP+) / methenyltetrahydrofolate cyclohydrolase: ATC03_06040.
4) 10-Formyltetrahydrofolate => Tetrahydrofolate. Reaction R00943. No gene is listed for this step.

## Pantothenate biosynthesis, valine/L-aspartate => pantothenate (module M00119, partly present)
1) L-Valine <=> 3-Methyl-2-oxobutanoic acid. L-Valine + 2-Oxoglutarate <=> 3-Methyl-2-oxobutanoic acid + L-Glutamate (R01214, EC 2.6.1.42). Catalysed by branched-chain amino acid aminotransferase: ATC03_08120.
2) 3-Methyl-2-oxobutanoic acid => 2-Dehydropantoate. 5,10-Methylenetetrahydrofolate + 3-Methyl-2-oxobutanoic acid + H2O <=> Tetrahydrofolate + 2-Dehydropantoate (R01226, EC 2.1.2.11). Catalysed by 3-methyl-2-oxobutanoate hydroxymethyltransferase: ATC03_10445.
3) 2-Dehydropantoate => (R)-Pantoate. (R)-Pantoate + NADP+ <=> 2-Dehydropantoate + NADPH + H+ (R02472, EC 1.1.1.169). Catalysed by 2-dehydropantoate 2-reductase: ATC03_13265.
4) New starting compound: L-Aspartate => beta-Alanine. Reaction R00489. No gene is listed for this step.
5) (R)-Pantoate + beta-Alanine => Pantothenate. Reaction R02473. No gene is listed for this step.

## Thiamine biosynthesis, archaea, AIR (+ NAD+) => TMP/TPP (module M00896, partly present)
1) Glycine + NAD+ => ADP-5-ethyl-4-methylthiazole-2-carboxylate. Reaction R12026. No gene is listed for this step.
2) ADP-5-ethyl-4-methylthiazole-2-carboxylate => 2-(2-Carboxy-4-methylthiazol-5-yl)ethyl phosphate. Reaction R10711. No gene is listed for this step.
3) New starting compound: Aminoimidazole ribotide => 4-Amino-2-methyl-5-(phosphooxymethyl)pyrimidine. Reaction R03472. No gene is listed for this step.
4) 4-Amino-2-methyl-5-(phosphooxymethyl)pyrimidine => 4-Amino-5-hydroxymethyl-2-methylpyrimidine diphosphate. ATP + 4-Amino-2-methyl-5-(phosphooxymethyl)pyrimidine <=> ADP + 4-Amino-5-hydroxymethyl-2-methylpyrimidine diphosphate (R04509, EC 2.7.4.7). Catalysed by hydroxymethylpyrimidine/phosphomethylpyrimidine kinase: ATC03_16940.
5) 4-Amino-5-hydroxymethyl-2-methylpyrimidine diphosphate + 2-(2-Carboxy-4-methylthiazol-5-yl)ethyl phosphate => Thiamin monophosphate. 4-Amino-5-hydroxymethyl-2-methylpyrimidine diphosphate + 2-(2-Carboxy-4-methylthiazol-5-yl)ethyl phosphate <=> Thiamin monophosphate + Diphosphate + CO2 (R10712, EC 2.5.1.3). Catalysed by thiamine-phosphate pyrophosphorylase: ATC03_16935.
6) Thiamin monophosphate => Thiamin diphosphate. ATP + Thiamin monophosphate <=> ADP + Thiamin diphosphate (R00617, EC 2.7.4.16). Catalysed by thiamine-monophosphate kinase: ATC03_08285.

## Further reactions
Malonyl-[acp] methyl ester => 3-Ketoglutaryl-[acp] methyl ester. Malonyl-[acp] methyl ester + Malonyl-[acyl-carrier protein] <=> 3-Ketoglutaryl-[acp] methyl ester + CO2 + Acyl-carrier protein (R10115, EC 2.3.1.179). Catalysed by 3-oxoacyl-[acyl-carrier-protein] synthase II: ATC03_10515.
3-Ketoglutaryl-[acp] methyl ester => 3-Hydroxyglutaryl-[acp] methyl ester. 3-Ketoglutaryl-[acp] methyl ester + NADPH + H+ <=> 3-Hydroxyglutaryl-[acp] methyl ester + NADP+ (R10116, EC 1.1.1.100). Catalysed by 3-oxoacyl-[acyl-carrier protein] reductase: ATC03_09990, ATC03_10080, ATC03_16320, ATC03_18610.
Glutaryl-[acp] methyl ester => 3-Ketopimeloyl-[acp] methyl ester. Glutaryl-[acp] methyl ester + Malonyl-[acyl-carrier protein] <=> 3-Ketopimeloyl-[acp] methyl ester + CO2 + Acyl-carrier protein (R10119, EC 2.3.1.179). Catalysed by 3-oxoacyl-[acyl-carrier-protein] synthase II: ATC03_10515.
3-Ketopimeloyl-[acp] methyl ester => 3-Hydroxypimeloyl-[acp] methyl ester. 3-Ketopimeloyl-[acp] methyl ester + NADPH + H+ <=> 3-Hydroxypimeloyl-[acp] methyl ester + NADP+ (R10120, EC 1.1.1.100). Catalysed by 3-oxoacyl-[acyl-carrier protein] reductase: ATC03_09990, ATC03_10080, ATC03_16320, ATC03_18610.
2,5-Diamino-6-(5-phospho-D-ribosylamino)pyrimidin-4(3H)-one => 5-Amino-6-(5'-phosphoribosylamino)uracil. 2,5-Diamino-6-(5-phospho-D-ribosylamino)pyrimidin-4(3H)-one + H2O <=> 5-Amino-6-(5'-phosphoribosylamino)uracil + Ammonia (R03459, EC 3.5.4.26). Catalysed by diaminohydroxyphosphoribosylaminopyrimidine deaminase / 5-amino-6-(5-phosphoribosylamino)uracil reductase: ATC03_14485.
5-Amino-6-(5'-phosphoribosylamino)uracil => 5-Amino-6-(5'-phospho-D-ribitylamino)uracil. 5-Amino-6-(5'-phospho-D-ribitylamino)uracil + NADP+ <=> 5-Amino-6-(5'-phosphoribosylamino)uracil + NADPH + H+ (R03458, EC 1.1.1.193). Catalysed by diaminohydroxyphosphoribosylaminopyrimidine deaminase / 5-amino-6-(5-phosphoribosylamino)uracil reductase: ATC03_14485.
D-Ribulose 5-phosphate => L-3,4-Dihydroxybutan-2-one 4-phosphate. D-Ribulose 5-phosphate <=> L-3,4-Dihydroxybutan-2-one 4-phosphate + Formate (R07281, EC 4.1.99.12). Catalysed by 3,4-dihydroxy 2-butanone 4-phosphate synthase / GTP cyclohydrolase II: ATC03_14495.
5-Amino-6-(1-D-ribitylamino)uracil + L-3,4-Dihydroxybutan-2-one 4-phosphate => 6,7-Dimethyl-8-(D-ribityl)lumazine. 5-Amino-6-(1-D-ribitylamino)uracil + L-3,4-Dihydroxybutan-2-one 4-phosphate <=> 6,7-Dimethyl-8-(D-ribityl)lumazine + 2 H2O + Orthophosphate (R04457, EC 2.5.1.78). Catalysed by 6,7-dimethyl-8-ribityllumazine synthase: ATC03_14500.
Riboflavin => FMN. ATP + Riboflavin <=> ADP + FMN (R00549, EC 2.7.1.26). Catalysed by riboflavin kinase / FMN adenylyltransferase: ATC03_13245.
FMN => FAD. ATP + FMN <=> Diphosphate + FAD (R00161, EC 2.7.7.2). Catalysed by riboflavin kinase / FMN adenylyltransferase: ATC03_13245.
2-Methoxy-6-all-trans-polyprenyl-1,4-benzoquinol => 5-Methoxy-2-methyl-3-(all-trans-polyprenyl)benzene-1,4-diol. S-Adenosyl-L-methionine + 2-Methoxy-6-all-trans-polyprenyl-1,4-benzoquinol <=> S-Adenosyl-L-homocysteine + 5-Methoxy-2-methyl-3-(all-trans-polyprenyl)benzene-1,4-diol (R09737, EC 2.1.1.201). Catalysed by demethylmenaquinone methyltransferase / 2-methoxy-6-polyprenyl-1,4-benzoquinol methylase: ATC03_01780.
D-Fructose 6-phosphate => D-Mannose 6-phosphate. D-Mannose 6-phosphate <=> D-Fructose 6-phosphate (R00772, EC 5.3.1.8). Catalysed by mannose-6-phosphate isomerase: ATC03_14045.
D-Glucose 1-phosphate => UDP-glucose. UTP + D-Glucose 1-phosphate <=> Diphosphate + UDP-glucose (R00289, EC 2.7.7.9). Catalysed by UTP--glucose-1-phosphate uridylyltransferase: ATC03_06450.
UDP-glucose => UDP-glucuronate. UDP-glucose + H2O + 2 NAD+ <=> UDP-glucuronate + 2 NADH + 2 H+ (R00286, EC 1.1.1.22). Catalysed by UDPglucose 6-dehydrogenase: ATC03_05650.
2-Oxo-3-hydroxy-4-phosphobutanoate <=> O-Phospho-4-hydroxy-L-threonine. O-Phospho-4-hydroxy-L-threonine + 2-Oxoglutarate <=> 2-Oxo-3-hydroxy-4-phosphobutanoate + L-Glutamate (R05085, EC 2.6.1.52). Catalysed by phosphoserine aminotransferase: ATC03_06365.
Iminoaspartate => Quinolinate. Quinolinate + 2 H2O + Orthophosphate <=> Iminoaspartate + Glycerone phosphate (R04292, EC 2.5.1.72). Catalysed by quinolinate synthase: ATC03_07285.
GTP => (8S)-3',8-Cyclo-7,8-dihydroguanosine 5'-triphosphate. GTP + S-Adenosyl-L-methionine + Reduced acceptor <=> (8S)-3',8-Cyclo-7,8-dihydroguanosine 5'-triphosphate + 5'-Deoxyadenosine + L-Methionine + Acceptor (R09394, EC 4.1.99.22). Catalysed by GTP 3',8-cyclase: ATC03_05210.
Precursor Z => Molybdopterin. Precursor Z + 2 Thiocarboxy-[sulfur-carrier protein] <=> Molybdopterin + 2 Sulfur-carrier protein (R09395, EC 2.8.1.12). Catalysed by molybdopterin synthase catalytic subunit: ATC03_17485.
Adenylated molybdopterin => Molybdoenzyme molybdenum cofactor. Adenylated molybdopterin + Molybdate <=> Molybdoenzyme molybdenum cofactor + AMP + H2O (R09735, EC 2.10.1.1). Catalysed by molybdopterin molybdotransferase: ATC03_17460, ATC03_17510.
D-Ribose 5-phosphate + D-Glyceraldehyde 3-phosphate + L-Glutamine => Pyridoxal phosphate. D-Ribose 5-phosphate + D-Glyceraldehyde 3-phosphate + L-Glutamine <=> Pyridoxal phosphate + L-Glutamate + 3 H2O + Orthophosphate (R10089, EC 4.3.3.6). Catalysed by pyridoxal 5'-phosphate synthase pdxS subunit: ATC03_09345; pyridoxal 5'-phosphate synthase pdxT subunit: ATC03_09350.
Chorismate => 4-Amino-4-deoxychorismate. Chorismate + L-Glutamine <=> 4-Amino-4-deoxychorismate + L-Glutamate (R01716, EC 2.6.1.85). Catalysed by para-aminobenzoate synthetase component II: ATC03_00085; para-aminobenzoate synthetase component I: ATC03_11410.
4-Amino-4-deoxychorismate => 4-Aminobenzoate. 4-Amino-4-deoxychorismate <=> 4-Aminobenzoate + Pyruvate (R05553, EC 4.1.3.38). Catalysed by 4-amino-4-deoxychorismate lyase: ATC03_06125.
2,3-Dimethyl-5-phytylquinol <=> gamma-Tocopherol (R07502, EC 5.5.1.24). Catalysed by tocopherol cyclase: ATC03_02330.
2-Methyl-6-phytylquinol <=> delta-Tocopherol (R07503, EC 5.5.1.24). Catalysed by tocopherol cyclase: ATC03_02330.
Phylloquinone => Phylloquinol. Phylloquinone + NADH + H+ <=> Phylloquinol + NAD+ (R03816, EC 1.6.5.2). Catalysed by NAD(P)H dehydrogenase (quinone): ATC03_18550; NAD(P)H dehydrogenase (quinone): ATC03_16800.
Heme => Heme O. Heme + H2O + trans,trans-Farnesyl diphosphate <=> Heme O + Diphosphate (R07411, EC 2.5.1.141). Catalysed by heme o synthase: ATC03_09755.
Heme O => Heme A. Heme O + H2O + 2 Acceptor <=> Heme A + 2 Reduced acceptor (R07412, EC 1.17.99.9). Catalysed by heme a synthase: ATC03_09765.
GTP => 7,8-Dihydroneopterin 3'-triphosphate. GTP + H2O <=> 7,8-Dihydroneopterin 3'-triphosphate + Formate (R00424, EC 3.5.4.16). Catalysed by GTP cyclohydrolase IA: ATC03_15845.
4-Methyl-5-(2-phosphooxyethyl)thiazole + 4-Amino-5-hydroxymethyl-2-methylpyrimidine diphosphate => Thiamin monophosphate. 4-Amino-5-hydroxymethyl-2-methylpyrimidine diphosphate + 4-Methyl-5-(2-phosphooxyethyl)thiazole <=> Diphosphate + Thiamin monophosphate (R03223, EC 2.5.1.3). Catalysed by thiamine-phosphate pyrophosphorylase: ATC03_16935.
Menaquinone => Menaquinol. Menaquinone + H+ + NADH <=> Menaquinol + NAD+ (R02964, EC 1.6.5.2). Catalysed by NAD(P)H dehydrogenase (quinone): ATC03_18550; NAD(P)H dehydrogenase (quinone): ATC03_16800.
NAD+ => NADP+. ATP + NAD+ <=> ADP + NADP+ (R00104, EC 2.7.1.23). Catalysed by NAD+ kinase: ATC03_12390.
Dihydrofolate <=> Folate. Dihydrofolate + NAD+ <=> Folate + NADH + H+ (R02235, EC 1.5.1.3). Catalysed by dihydrofolate reductase: ATC03_12725.
Folate => Tetrahydrofolate. Tetrahydrofolate + 2 NAD+ <=> Folate + 2 NADH + 2 H+ (R00937, EC 1.5.1.3). Catalysed by dihydrofolate reductase: ATC03_12725.
Tetrahydrofolate <=> THF-L-glutamate. ATP + Tetrahydrofolate + L-Glutamate <=> ADP + Orthophosphate + THF-L-glutamate (R00942, EC 6.3.2.17). Catalysed by dihydrofolate synthase / folylpolyglutamate synthase: ATC03_09850.
Folate => Tetrahydrofolate. Tetrahydrofolate + 2 NADP+ <=> Folate + 2 NADPH + 2 H+ (R00940, EC 1.5.1.3). Catalysed by dihydrofolate reductase: ATC03_12725.
Dihydrofolate <=> Folate. Dihydrofolate + NADP+ <=> Folate + NADPH + H+ (R02236, EC 1.5.1.3). Catalysed by dihydrofolate reductase: ATC03_12725.
4-Amino-5-hydroxymethyl-2-methylpyrimidine => 4-Amino-2-methyl-5-(phosphooxymethyl)pyrimidine. ATP + 4-Amino-5-hydroxymethyl-2-methylpyrimidine <=> ADP + 4-Amino-2-methyl-5-(phosphooxymethyl)pyrimidine (R03471, EC 2.7.1.49). Catalysed by hydroxymethylpyrimidine/phosphomethylpyrimidine kinase: ATC03_16940.
5-(2-Hydroxyethyl)-4-methylthiazole => 4-Methyl-5-(2-phosphooxyethyl)thiazole. ATP + 5-(2-Hydroxyethyl)-4-methylthiazole <=> ADP + 4-Methyl-5-(2-phosphooxyethyl)thiazole (R04448, EC 2.7.1.50). Catalysed by hydroxyethylthiazole kinase: ATC03_16930.
Enzyme N6-(dihydrolipoyl)lysine <=> Enzyme N6-(lipoyl)lysine. Enzyme N6-(dihydrolipoyl)lysine + NAD+ <=> Enzyme N6-(lipoyl)lysine + NADH + H+ (R07618, EC 1.8.1.4). Catalysed by dihydrolipoyl dehydrogenase: ATC03_10395, ATC03_17945.
Pyridoxal <=> Pyridoxal phosphate. ATP + Pyridoxal <=> ADP + Pyridoxal phosphate (R00174, EC 2.7.1.35). Catalysed by pyridoxine kinase: ATC03_09335.
L-Methionine => S-Adenosyl-L-methionine. Orthophosphate + Diphosphate + S-Adenosyl-L-methionine <=> ATP + L-Methionine + H2O (R00177, EC 2.5.1.6). Catalysed by S-adenosylmethionine synthetase: ATC03_09540.
Nicotinamide => Nicotinate. Nicotinamide + H2O <=> Nicotinate + Ammonia (R01268, EC 3.5.1.19). Catalysed by nicotinamidase/pyrazinamidase: ATC03_14695.
Nicotinate => Nicotinate D-ribonucleotide. Nicotinate D-ribonucleotide + Diphosphate + ADP + Orthophosphate <=> Nicotinate + 5-Phospho-alpha-D-ribose 1-diphosphate + ATP + H2O + H+ (R01724, EC 6.3.4.21). Catalysed by nicotinate phosphoribosyltransferase: ATC03_07680.
Pyridoxine <=> Pyridoxine phosphate. ATP + Pyridoxine <=> ADP + Pyridoxine phosphate (R01909, EC 2.7.1.35). Catalysed by pyridoxine kinase: ATC03_09335.
L-Cysteine => [Enzyme]-S-sulfanylcysteine. [Enzyme]-cysteine + L-Cysteine <=> [Enzyme]-S-sulfanylcysteine + L-Alanine (R07460, EC 2.8.1.7). Catalysed by cysteine desulfurase: ATC03_07270, ATC03_08605.
Octanoic acid => [Lipoyl-carrier protein E2]-N6-octanoyl-L-lysine. ATP + Octanoic acid + Lipoyl-carrier protein E2 <=> [Lipoyl-carrier protein E2]-N6-octanoyl-L-lysine + AMP + Diphosphate (R12429, EC 6.3.1.20). Catalysed by lipoate---protein ligase: ATC03_01270.
7,8-Dihydrobiopterin => Tetrahydrobiopterin. Tetrahydrobiopterin + NADP+ <=> 7,8-Dihydrobiopterin + NADPH + H+ (R11765, EC 1.5.1.3). Catalysed by dihydrofolate reductase: ATC03_12725.
THF-polyglutamate <=> THF-polyglutamate. ATP + THF-polyglutamate(n) + L-Glutamate <=> ADP + Orthophosphate + THF-polyglutamate(n+1) (R04241, EC 6.3.2.17). Catalysed by dihydrofolate synthase / folylpolyglutamate synthase: ATC03_09850.

## Modules complete in this genome
Adenine ribonucleotide biosynthesis, IMP => ADP,ATP (M00049)
Pyrimidine ribonucleotide biosynthesis, UMP => UDP/UTP,CDP/CTP (M00052)
Coenzyme A biosynthesis, pantothenate => CoA (M00120)
Lipoic acid biosynthesis, plants and bacteria, octanoyl-ACP => dihydrolipoyl-E2/H (M00881)
Pyridoxal phosphate biosynthesis, R5P + glyceraldehyde-3P + glutamine => pyridoxal-P (M00916)
